A KEGG organism pathway
Organism: Rhodococcus sp. NJ-530 (Prokaryotes > Bacteria > Actinomycetota > Rhodococcus)
Projected from a reference pathway through KEGG orthologs, so not all of it need apply to this organism.
Only part of this genome's gene assignments is listed here.

## Reactions
Chloroacetic acid => Glycolate. Chloroacetic acid + H2O <=> Glycolate + Hydrochloric acid (R05287, EC 3.8.1.2). Catalysed by 2-haloacid dehalogenase: EHW12_29585.
4-Chlorocatechol => 3-Chloro-cis,cis-muconate. 4-Chlorocatechol + Oxygen <=> 3-Chloro-cis,cis-muconate (R04258, EC 1.13.11.1). Catalysed by catechol 1,2-dioxygenase: catA (EHW12_26855).
Tetrachlorocatechol => Tetrachloro-cis,cis-muconate. Tetrachlorocatechol + Oxygen <=> Tetrachloro-cis,cis-muconate (R09134, EC 1.13.11.1). Catalysed by catechol 1,2-dioxygenase: catA.

This pathway is Chlorocyclohexane and chlorobenzene degradation - Rhodococcus sp. NJ-530.
KEGG pathway rhon00361
Class: Metabolism > Xenobiotics biodegradation and metabolism
